Reactions with no subsystem in an organism or community that the file does not name
Subsystem of E. coli iJR904 (bioasp/meneco-pp), a genome-scale metabolic model of an organism or community that the file does not name. It holds 8 reactions.

1. DsbC:glutathione thiotransferase (DSBCGT)
   Protein disulfide isomerase II (oxidized) + 2 Reduced glutathione -> Oxidized glutathione + Protein disulfide isomerase II (reduced)  (periplasm)

2. DsbD reductase (DSBDR)
   Fused thiol:disulfide interchange protein (oxidized) + Reduced thioredoxin -> Fused thiol:disulfide interchange protein (reduced) + Oxidized thioredoxin  (cytosol)

3. DsbG:glutathione thiotransferase (DSBGGT)
   Periplasmic disulfide isomerase/thiol-disulphide oxidase (oxidized) + 2 Reduced glutathione -> Oxidized glutathione + Periplasmic disulfide isomerase/thiol-disulphide oxidase (reduced)  (periplasm)

4. Glutaredoxin reductase (GRXR), EC 1.8.4.2
   Glutaredoxin (oxidized) + 2 Reduced glutathione -> Glutaredoxin (reduced) + Oxidized glutathione  (cytosol)

5. L-LACD2
   lac-L + Ubiquinone-8 -> Pyruvate + Ubiquinol-8  (cytosol)

6. L-LACD3
   lac-L + Menaquinone 8 -> Pyruvate + Menaquinol 8  (cytosol)

7. Phosphonate hydrogenase (periplasm) (PPTHpp)
   H2O + Phosphonate -> Hydrogen + Phosphate  (periplasm)

8. Superoxide dismutase (SPODMpp), EC 1.15.1.1
   2 H+ + 2 Superoxide anion -> Hydrogen peroxide + O2  (periplasm)